Terpenoid backbone biosynthesis in Blautia gnavus ERR171257
Subsystem of AGORA2 Blautia gnavus ERR171257, a genome-scale metabolic model of Blautia gnavus ERR171257, version 2.01. It holds 14 reactions and 10 genes.

reaction | equation | compartment | EC | gene rule | PMID
DXPS: 1-deoxy-D-xylulose 5-phosphate synthase | Glyceraldehyde 3-phosphate + H+ + Pyruvate => CO2 + 1-deoxy-D-xylulose 5-phosphate | cytosol | 4.1.3.37 | ERR171257.contigs.RAST.CDS.510 or ERR171257.contigs.RAST.CDS.1149 | -
DXPRIr: 1-deoxy-D-xylulose reductoisomerase, reversible | 1-deoxy-D-xylulose 5-phosphate + H+ + NADPH <=> 2-C-methyl-D-erythritol 4-phosphate + NADP+ | cytosol | 1.1.1.267 | ERR171257.contigs.RAST.CDS.1274 | -
MEPCT: 2-C-methyl-D-erythritol 4-phosphate cytidylyltransferase | 2-C-methyl-D-erythritol 4-phosphate + CTP + H+ => 4-(cytidine 5-diphospho)-2-C-methyl-D-erythritol + Diphosphate | cytosol | 2.7.7.60 | ERR171257.contigs.RAST.CDS.2997 | -
CDPMEK: 4-(cytidine 5-diphospho)-2-C-methyl-D-erythritol kinase | 4-(cytidine 5-diphospho)-2-C-methyl-D-erythritol + ATP => 2-phospho-4-(cytidine 5-diphospho)-2-C-methyl-D-erythritol + ADP + H+ | cytosol | 2.7.1.148 | ERR171257.contigs.RAST.CDS.984 | -
MECDPS: 2-C-methyl-D-erythritol 2,4-cyclodiphosphate synthase | 2-phospho-4-(cytidine 5-diphospho)-2-C-methyl-D-erythritol => 2-C-methyl-D-erythritol 2,4-cyclodiphosphate + CMP | cytosol | 4.6.1.12 | ERR171257.contigs.RAST.CDS.2518 | -
MECDPDH2: 2C-methyl-D-erythritol 2,4 cyclodiphosphate dehydratase | 2-C-methyl-D-erythritol 2,4-cyclodiphosphate + NADH => 1-hydroxy-2-methyl-2-(E)-butenyl 4-diphosphate + H2O + NAD+ | cytosol | 1.17.7.1 | ERR171257.contigs.RAST.CDS.2483 | -
DMPPS: 1-hydroxy-2-methyl-2-(E)-butenyl 4-diphosphate reductase (dmpp) | 1-hydroxy-2-methyl-2-(E)-butenyl 4-diphosphate + H+ + NADH => Dimethylallyl diphosphate + H2O + NAD+ | cytosol | 1.17.1.2 | ERR171257.contigs.RAST.CDS.1600 or ERR171257.contigs.RAST.CDS.1599 | -
DMPPS2r: 4-hydroxy-3-methylbut-2-enyl diphosphate reductase (NADP), reversible | 1-hydroxy-2-methyl-2-(E)-butenyl 4-diphosphate + H+ + NADPH <=> Dimethylallyl diphosphate + H2O + NADP+ | cytosol | 1.17.1.2 | ERR171257.contigs.RAST.CDS.1600 or ERR171257.contigs.RAST.CDS.1599 | -
IPDPS: 1-hydroxy-2-methyl-2-(E)-butenyl 4-diphosphate reductase (ipdp) | 1-hydroxy-2-methyl-2-(E)-butenyl 4-diphosphate + H+ + NADH => H2O + Isopentenyl diphosphate + NAD+ | cytosol | 1.17.1.2 | ERR171257.contigs.RAST.CDS.1600 or ERR171257.contigs.RAST.CDS.1599 | -
GGTT: geranylgeranyltranstransferase | 2-trans,6-trans,10-trans-geranylgeranyl diphosphate(3-) + Isopentenyl diphosphate => all-trans-Pentaprenyl diphosphate + Diphosphate | cytosol | 2.5.1.81 | ERR171257.contigs.RAST.CDS.1625 | -
PPTT: trans-pentaprenyltranstransferase | Isopentenyl diphosphate + all-trans-Pentaprenyl diphosphate => all-trans-Hexaprenyl diphosphate + Diphosphate | cytosol | 2.5.1.90 | ERR171257.contigs.RAST.CDS.1625 | -
HEXTT: trans-hexaprenyltranstransferase | all-trans-Hexaprenyl diphosphate + Isopentenyl diphosphate => all-trans-Heptaprenyl diphosphate + Diphosphate | cytosol | 2.5.1.30 | ERR171257.contigs.RAST.CDS.1625 and unknown gene | -
HETT: all-trans-Heptaprenyltransferase | all-trans-Heptaprenyl diphosphate + Isopentenyl diphosphate => all-trans-Octaprenyl diphosphate + Diphosphate | cytosol | 2.5.1.90 | - | -
IPDPS2: isopentenyl-diphosphateNAD(P)+ oxidoreductase | 1-hydroxy-2-methyl-2-(E)-butenyl 4-diphosphate + H+ + NADPH => H2O + Isopentenyl diphosphate + NADP+ | cytosol | 1.17.1.2 | ERR171257.contigs.RAST.CDS.1600 or ERR171257.contigs.RAST.CDS.1599 | -